Valine, Leucine, and Isoleucine Metabolism in Escherichia coli (genome 562.46745)
Subsystem of BiGGr 562_46745, a genome-scale metabolic model of Escherichia coli (genome 562.46745). It holds 16 reactions and 16 genes.
The model file names no subsystems; reactions are grouped by the subsystem or pathway that their identifiers have in BiGG, VMH, KEGG or MetaCyc, so a group may be only a fragment of its pathway.

reaction | equation | compartment | EC | gene rule | PMID
IPMD: 3-isopropylmalate dehydrogenase | (2R,3S)-3-isopropylmalate(2-) + NAD(1-) -> (2S)-2-isopropyl-3-oxosuccinate(2-) + hydron + NADH(2-) | cytosol | 1.1.1.85 | JBPOLEAL_04591 or JBPOLEAL_02178 | -
OMCDC: 2-Oxo-4-methyl-3-carboxypentanoate decarboxylation | (2S)-2-isopropyl-3-oxosuccinate(2-) + hydron -> 4-methyl-2-oxopentanoate + CO2 | cytosol | 1.1.1.85 | none (spontaneous) | -
LEUTAi: leucine transaminase (irreversible) | 4-methyl-2-oxopentanoate + L-glutamate(1-) -> 2-oxoglutarate(2-) + L-leucine zwitterion | cytosol | 2.6.1.42, 2.6.1.6, 2.6.1.67 | JBPOLEAL_05307 or JBPOLEAL_05000 | -
ILETA: isoleucine transaminase | 2-oxoglutarate(2-) + L-isoleucine zwitterion <-> (S)-3-methyl-2-oxovalerate + L-glutamate(1-) | cytosol | 2.6.1.42 | JBPOLEAL_05307 | -
VALTA: valine transaminase | 2-oxoglutarate(2-) + L-valine zwitterion <-> 3-methyl-2-oxobutanoate + L-glutamate(1-) | cytosol | 2.6.1.42, 2.6.1.6 | JBPOLEAL_05307 | -
IPPS: 2-isopropylmalate synthase | 3-methyl-2-oxobutanoate + acetyl-CoA(4-) + H2O -> (2S)-2-isopropylmalate(2-) + coenzyme A(4-) + hydron | cytosol | 2.3.3.13 | JBPOLEAL_04590 | -
IPPMIb: 2-isopropylmalate hydratase | 2-isopropylmaleate(2-) + H2O <-> (2S)-2-isopropylmalate(2-) | cytosol | 4.2.1.33 | JBPOLEAL_04593 and JBPOLEAL_04592 | -
ACHBS: 2-aceto-2-hydroxybutanoate synthase | 2-oxobutanoate + hydron + pyruvate -> (S)-2-acetyl-2-hydroxybutanoate + CO2 | cytosol | 2.2.1.6 | (JBPOLEAL_00069 and JBPOLEAL_00068) or (JBPOLEAL_04588 and JBPOLEAL_04587) | -
KARA2: ketol-acid reductoisomerase (2-Acetolactate) | (S)-2-acetyl-2-hydroxybutanoate + hydron + NADPH(4-) <-> (2R,3R)-2,3-dihydroxy-3-methylpentanoate + NADP(3-) | cytosol | 1.1.1.86 | JBPOLEAL_05303 | -
DHAD2: Dihydroxy-acid dehydratase (2,3-dihydroxy-3-methylpentanoate) | (2R,3R)-2,3-dihydroxy-3-methylpentanoate -> (S)-3-methyl-2-oxovalerate + H2O | cytosol | 4.2.1.9 | JBPOLEAL_05306 | -
KARA1: ketol-acid reductoisomerase (2,3-dihydroxy-3-methylbutanoate) | (R)-2,3-dihydroxy-3-methylbutanoate + NADP(3-) <-> (2S)-2-hydroxy-2-methyl-3-oxobutanoate + hydron + NADPH(4-) | cytosol | 1.1.1.383, 1.1.1.86 | JBPOLEAL_05303 | -
ACLS: acetolactate synthase | hydron + 2 pyruvate -> (2S)-2-hydroxy-2-methyl-3-oxobutanoate + CO2 | cytosol | 2.2.1.6 | (JBPOLEAL_04588 and JBPOLEAL_04587) or (JBPOLEAL_00069 and JBPOLEAL_00068) | -
VPAMTr: Valine-pyruvate aminotransferase | 3-methyl-2-oxobutanoate + L-alanine <-> pyruvate + L-valine zwitterion | cytosol | 2.6.1.66 | JBPOLEAL_00219 | -
DHAD1: dihydroxy-acid dehydratase (2,3-dihydroxy-3-methylbutanoate) | (R)-2,3-dihydroxy-3-methylbutanoate -> 3-methyl-2-oxobutanoate + H2O | cytosol | 4.2.1.9 | JBPOLEAL_05306 | -
IPPMIa: 3-isopropylmalate dehydratase | (2R,3S)-3-isopropylmalate(2-) <-> 2-isopropylmaleate(2-) + H2O | cytosol | 4.2.1.33 | JBPOLEAL_04593 and JBPOLEAL_04592 | -
THRD_L: L-threonine deaminase | L-threonine zwitterion -> 2-oxobutanoate + ammonium | cytosol | 4.3.1.19 | JBPOLEAL_05305 or JBPOLEAL_00703 | -